# Degradation of aromatic compounds - Clostridium pasteurianum DSM 525 = ATCC 6013
KEGG pathway cpat01220
Organism: Clostridium pasteurianum DSM 525 = ATCC 6013 (Prokaryotes > Bacteria > Clostridia > Clostridium)
Projected from a reference pathway through KEGG orthologs, so not all of it need apply to this organism.
Class: Pathway map

[Reactions]
  4-Hydroxy-2-oxopentanoate => Pyruvate + Acetaldehyde. Acetaldehyde + Pyruvate <=> 4-Hydroxy-2-oxopentanoate (R00750, EC 4.1.3.39). Catalysed by 4-hydroxy 2-oxovalerate aldolase: CLPA_c12010.
  Acetaldehyde => Acetyl-CoA. Acetaldehyde + CoA + NAD+ <=> Acetyl-CoA + NADH + H+ (R00228, EC 1.2.1.10). Catalysed by acetaldehyde dehydrogenase / alcohol dehydrogenase: adhE1 (CLPA_c05730), adhE2 (CLPA_c15160), adhE3 (CLPA_c15660), adhE4 (CLPA_c28930).
  2-Carboxy-2,5-dihydro-5-oxofuran-2-acetate => 2-Oxo-2,3-dihydrofuran-5-acetate. 2-Carboxy-2,5-dihydro-5-oxofuran-2-acetate <=> 2-Oxo-2,3-dihydrofuran-5-acetate + CO2 (R03470, EC 4.1.1.44). Catalysed by 4-carboxymuconolactone decarboxylase: CLPA_c15840, CLPA_c27510, CLPA_c31130.
  1-Hydroxymethylnaphthalene => 1-Naphthaldehyde. 1-Hydroxymethylnaphthalene + NAD+ <=> 1-Naphthaldehyde + NADH + H+ (R06917, EC 1.1.1.1). Catalysed by acetaldehyde dehydrogenase / alcohol dehydrogenase: adhE1, adhE2, adhE3, adhE4.
  (2-Naphthyl)methanol => 2-Naphthaldehyde. (2-Naphthyl)methanol + NAD+ <=> 2-Naphthaldehyde + NADH + H+ (R06927, EC 1.1.1.1). Catalysed by acetaldehyde dehydrogenase / alcohol dehydrogenase: adhE1, adhE2, adhE3, adhE4.
